Homo sapiens (cnapy-org/metabolic-pathway-maps): genome-scale metabolic model of Homo sapiens
File RECON1.xml in the GitHub repository cnapy-org/metabolic-pathway-maps.
This is a metabolism model of Homo sapiens in SBML format.
Redistribution and use of any part of this model from BiGG Models knowledge-base, with or without modification, are permitted provided that the following conditions are met: Redistributions of this SBML file must retain the above copyright notice, this list of conditions and the following disclaimer. Redistributions in a different form must reproduce the above copyright notice, this list of conditions and the following disclaimer in the documentation and/or other materials provided with the distribution. This model is distributed in the hope that it will be useful, but WITHOUT ANY WARRANTY; without even the implied warranty of MERCHANTABILITY or FITNESS FOR A PARTICULAR PURPOSE.
Redistributions of this SBML file must retain the above copyright notice, this list of conditions and the following disclaimer.
Redistributions in a different form must reproduce the above copyright notice, this list of conditions and the following disclaimer in the documentation and/or other materials provided with the distribution.
For specific licensing terms about this particular model and regulations of commercial use, see this model in BiGG Models knowledge-base.

The model has 3742 reactions, 2766 metabolites and 1905 genes. Metabolites by compartment: cytosol 995, extracellular space 404, mitochondria 393, golgi apparatus 284, endoplasmic reticulum 235, lysosome 217, peroxisome/glyoxysome 143, nucleus 95.

Subsystems (reactions, genes):
- Transport, Extracellular: 503, 181
- Exchange and demand reactions: 431, 0
- Transport, Mitochondrial: 187, 30
- Nucleotides: 167, 107
- N-Glycan Biosynthesis: 108, 36
- Carnitine shuttle: 107, 6
- Transport, Endoplasmic Reticular: 94, 4
- Sphingolipid Metabolism: 79, 39
- Transport, Peroxisomal: 79, 1
- Keratan sulfate degradation: 75, 11
- Transport, Golgi Apparatus: 72, 12
- Transport, Lysosomal: 71, 25
- Inositol Phosphate Metabolism: 67, 59
- Transport, Nuclear: 62, 0
- Keratan sulfate biosynthesis: 59, 21
- Steroid Metabolism: 58, 33
- R Group Synthesis: 50, 0
- Folate Metabolism: 50, 13
- Tyrosine metabolism: 49, 41
- Blood Group Biosynthesis: 46, 11
- Tryptophan metabolism: 45, 44
- Chondroitin / heparan sulfate biosynthesis: 45, 43
- Cholesterol Metabolism: 44, 27
- Chondroitin sulfate degradation: 44, 10
- Fatty Acid Metabolism: 42, 18
- Bile Acid Biosynthesis: 41, 16
- Glycerophospholipid Metabolism: 38, 52
- Fatty acid activation: 37, 10
- Glycosylphosphatidylinositol (GPI)-anchor biosynthesis: 36, 23
- Vitamin A Metabolism: 35, 15
- Arginine and Proline Metabolism: 33, 33
- Pyruvate Metabolism: 31, 40
- Glycine, Serine, and Threonine Metabolism: 30, 25
- Valine, Leucine, and Isoleucine Metabolism: 30, 28
- Glycolysis/Gluconeogenesis: 30, 79
- Fatty acid oxidation: 29, 5
- Reactions with no subsystem: 27, 32
- Heparan sulfate degradation: 27, 6
- Urea cycle/amino group metabolism: 25, 20
- Eicosanoid Metabolism: 25, 24
- Fatty acid elongation: 25, 5
- Aminosugar Metabolism: 24, 23
- NAD Metabolism: 23, 15
- Lysine Metabolism: 22, 31
- Starch and Sucrose Metabolism: 21, 27
- Cysteine Metabolism: 20, 15
- Pyrimidine Catabolism: 19, 14
- Fatty acid oxidation, peroxisome: 19, 6
- Pentose Phosphate Pathway: 18, 15
- Citric Acid Cycle: 17, 26
- N-Glycan Degradation: 16, 15
- Fructose and Mannose Metabolism: 16, 29
- CYP Metabolism: 15, 16
- O-Glycan Biosynthesis: 15, 23
- Glyoxylate and Dicarboxylate Metabolism: 15, 30
- Vitamin D: 14, 3
- Ubiquinone Biosynthesis: 14, 4
- Miscellaneous: 13, 27
- Ascorbate and Aldarate Metabolism: 13, 13
- Glutamate metabolism: 12, 15
- Pentose and Glucuronate Interconversions: 12, 5
- Selenoamino acid metabolism: 12, 17
- Alanine and Aspartate Metabolism: 12, 13
- Biotin Metabolism: 12, 2
- Galactose metabolism: 12, 19
- Propanoate Metabolism: 11, 17
- Purine Catabolism: 11, 6
- Triacylglycerol Synthesis: 11, 23
- Glutathione Metabolism: 11, 16
- Histidine Metabolism: 11, 22
- beta-Alanine metabolism: 10, 19
- Heme Biosynthesis: 10, 8
- IMP Biosynthesis: 10, 6
- Nucleic acid degradation: 9, 1
- Phenylalanine metabolism: 9, 13
- Limonene and pinene degradation: 9, 15
- Tetrahydrobiopterin: 9, 5
- Vitamin B6 Metabolism: 9, 4
- Pyrimidine Biosynthesis: 8, 6
- C5-Branched dibasic acid metabolism: 8, 3
- Taurine and hypotaurine metabolism: 7, 5
- Oxidative Phosphorylation: 6, 92
- ROS Detoxification: 6, 4
- CoA Biosynthesis: 6, 7
- Thiamine Metabolism: 6, 2
- Methionine Metabolism: 5, 11
- Alkaloid biosynthesis II: 5, 5
- Nucleotide Sugar Metabolism: 5, 2
- Hyaluronan Metabolism: 5, 6
- Riboflavin Metabolism: 4, 4
- CoA Catabolism: 4, 4
- Butanoate Metabolism: 3, 9
- Salvage Pathway: 3, 2
- D-alanine metabolism: 3, 3
- Stilbene, coumarine and lignin biosynthesis: 2, 2
- Heme Degradation: 2, 4
- Vitamin B12 Metabolism: 2, 1
- D-arg and D-orn metabolism: 2, 1
- Others: 2, 0
- Tyr, Phe, Trp Biosynthesis: 1, 1